1406431.0 (lanl/friendlyNets): Glyoxylate and dicarboxylate metabolism
Organism: Massilia sp. WF1
12 reactions and 23 genes.
The model file names no subsystems; reactions are grouped by the subsystem or pathway that their identifiers have in BiGG, VMH, KEGG or MetaCyc, so a group may be only a fragment of its pathway.

reaction | equation | compartment | EC | gene rule | PMID
(R)-Glycerate:NAD+ oxidoreductase | NAD + Glycerate <=> Tartronate semialdehyde + NADH + H+ | cytosol | 1.1.1.60 | WP_082439804.1 or WP_047825024.1 or WP_052233248.1 | -
hydroxypyruvate aldose-ketose-isomerase | Hydroxypyruvate <=> Tartronate semialdehyde | cytosol | 5.3.1.22 | WP_047825023.1 or WP_047825534.1 | -
(R)-Glycerate:NADP+ oxidoreductase | NADP + Glycerate <=> NADPH + H+ + Tartronate semialdehyde | cytosol | 1.1.1.60 | WP_082439804.1 or WP_047825024.1 or WP_052233248.1 | -
isocitrate glyoxylate-lyase (succinate-forming) | Isocitrate <=> Glyoxalate + Succinate | cytosol | 4.1.3.1 | WP_047826441.1 | -
glyoxylate carboxy-lyase (dimerizing; tartronate-semialdehyde-forming) | 2 Glyoxalate + H+ => CO2 + Tartronate semialdehyde | cytosol | 4.1.1.47 | WP_047825022.1 | -
4-hydroxy-2-oxoglutarate glyoxylate-lyase (pyruvate-forming) | 4-Hydroxy-2-oxoglutarate <=> Pyruvate + Glyoxalate | cytosol | 4.1.3.16, 4.1.3.42 | WP_047823558.1 and WP_047823558.1 | -
(R)-3-Hydroxybutanoyl-CoA:NADP+ oxidoreductase | (R)-3-Hydroxybutanoyl-CoA + NADP <=> NADPH + H+ + Acetoacetyl-CoA | cytosol | 1.1.1.36 | WP_052234291.1 or WP_082439508.1 or WP_109370404.1 | -
hydrogen-peroxide:hydrogen-peroxide oxidoreductase | 2 H2O + O2 => 2 H2O2 | cytosol | 1.11.1.21, 1.11.1.6 | WP_047826535.1 or WP_047826577.1 or WP_047821245.1 | -
10-Formyltetrahydrofolate amidohydrolase | H2O + 10-Formyltetrahydrofolate => Formate + H+ + Tetrahydrofolate | cytosol | 3.5.1.10 | WP_047825498.1 | -
Formate:NAD+ oxidoreductase | NAD + Formate => NADH + CO2 | cytosol | 1.17.1.9, 1.2.1.2 | WP_082439670.1 or WP_197416531.1 or WP_047825123.1 | -
2-Phosphoglycolate phosphohydrolase | 2-Phosphoglycolate + H2O => Phosphate + Glycolate | cytosol | 3.1.3.18 | WP_047826601.1 or WP_047823384.1 or WP_047823384.1 or WP_047825887.1 | -
Glycolate:oxygen 2-oxidoreductase | Glycolate + O2 => H2O2 + Glyoxalate | cytosol | 1.1.3.15 | WP_052233558.1 or WP_052233547.1 | -

Genes: WP_082439804.1, WP_047825024.1, WP_052233248.1, WP_047826441.1, WP_047825023.1, WP_047825534.1, WP_052234291.1, WP_082439508.1, WP_109370404.1, WP_047826535.1, WP_047826577.1, WP_047821245.1, WP_047825022.1, WP_052233558.1, WP_052233547.1, WP_047823558.1, WP_047825498.1, WP_082439670.1, WP_197416531.1, WP_047825123.1, WP_047826601.1, WP_047823384.1, WP_047825887.1